One subsystem of blankName (bioengtaltech/eciYali5-GEM), a genome-scale metabolic model of Yarrowia lipolytica CLIB122: 12 reactions and 8 genes.

1. tryptophan transaminase
   2-oxoglutarate + L-tryptophan + 0.027448 prot_Q6C551 -> L-glutamate + indole-3-pyruvate  (cytoplasm)
   Genes: YALI0E20977g

2. tryptophanyl-tRNA synthetase
   ATP + L-tryptophan + tRNA(Trp) + 0.561709 prot_Q6CFA0 -> diphosphate + AMP + Trp-tRNA(Trp)_C26H31N7O11PR(C5H8O6PR)n  (cytoplasm)
   Genes: YALI0B08943g

3. tryptophanyl-tRNA synthetase
   ATP [mitochondrion] + L-tryptophan [mitochondrion] + tRNA(Trp), mitchondrial [mitochondrion] + 0.462721 prot_Q6CBI6 [cytoplasm] -> diphosphate [mitochondrion] + AMP [mitochondrion] + Trp-tRNA(Trp)_C26H31N7O11PR(C5H8O6PR)n [mitochondrion]
   Genes: YALI0C18425g

4. L-tryptophan:oxygen 2,3-oxidoreductase (decyclizing)
   oxygen + L-tryptophan + 1.35766 prot_Q6C0A4 -> N-formyl-L-kynurenine  (cytoplasm)
   Genes: YALI0F26455g

5. N-formyl-L-kynurenine amidohydrolase
   H2O + N-formyl-L-kynurenine + 7.3349 prot_Q6C490 -> H+_p+1 + formate + L-kynurenine  (cytoplasm)
   Genes: YALI0E28787g

6. kynurenine 3-monooxygenase
   H+_p+1 + oxygen + NADPH + L-kynurenine + 1.34695 prot_Q6C9M8 -> 3-hydroxy-L-kynurenine + H2O + NADP(+)  (cytoplasm)
   Genes: YALI0D09867g

7. 3-hydroxy-L-kynurenine hydrolase
   3-hydroxy-L-kynurenine + H2O + 3.84214 prot_Q6CDM0 -> 3-hydroxyanthranilate + L-alanine  (cytoplasm)
   Genes: YALI0B22902g

8. 3-hydroxyanthranilate 3,4-dioxygenase
   oxygen + 3-hydroxyanthranilate + 0.217222 prot_Q6CFX1 -> H+_p+1 + 2-amino-3-carboxymuconate-6-semialdehyde  (cytoplasm)
   Genes: YALI0B02852g

9. kynurenine aminotransferase (reversible)
   L-alanine + kynurenic acid + 0.00883712 prot_Q6C490 -> pyruvate + L-kynurenine  (cytoplasm)
   Genes: YALI0E28787g

10. kynurenine aminotransferase
   pyruvate + L-kynurenine + 0.0677073 prot_Q6C490 -> L-alanine + kynurenic acid  (cytoplasm)
   Genes: YALI0E28787g

11. spontaneous kynurenic acid to quinaldic acid
   kynurenic acid -> quinaldic acid  (cytoplasm)

12. kynureninase
   H2O + L-kynurenine + 0.840469 prot_Q6CDM0 -> H+_p+1 + L-alanine + anthranilate  (cytoplasm)
   Genes: YALI0B22902g

Subsystem: Tryptophan metabolism